Lactobacillus plantarum strain Nizo2256 (Tjmoutinho/Lactobacillus): Carbon fixation in photosynthetic organisms
Organism: Lactiplantibacillus plantarum
4 reactions and 4 genes.
The model file names no subsystems; reactions are grouped by the subsystem or pathway that their identifiers have in BiGG, VMH, KEGG or MetaCyc, so a group may be only a fragment of its pathway.

1. Sedoheptulose 1,7-bisphosphate D-glyceraldehyde-3-phosphate-lyase, EC 4.1.2.-, 4.1.2.13
   Sedoheptulose 1,7-bisphosphate <=> Glycerone-phosphate + D-Erythrose4-phosphate  (cytosol)
   Genes: 1590_._227_._peg_._1445

2. D-Fructose 6-phosphate:D-glyceraldehyde-3-phosphate glycolaldehyde transferase, EC 2.2.1.1
   D-fructose-6-phosphate + Glyceraldehyde3-phosphate <=> D-Xylulose5-phosphate + D-Erythrose4-phosphate  (cytosol)
   Genes: 1590_._227_._peg_._2088

3. Sedoheptulose 1,7-bisphosphate 1-phosphohydrolase, EC 3.1.3.11, 3.1.3.37
   H2O + Sedoheptulose 1,7-bisphosphate => Phosphate + Sedoheptulose7-phosphate  (cytosol)
   Genes: 1590_._227_._peg_._667

4. D-fructose-6-phosphate D-erythrose-4-phosphate-lyase (adding phosphate; acetyl-phosphate-forming), EC 4.1.2.22
   Phosphate + D-fructose-6-phosphate => H2O + Acetylphosphate + D-Erythrose4-phosphate  (cytosol)
   Genes: 1590_._227_._peg_._995